AGORA2 Escherichia coli O103H25 str NIPH 11060424: Citric acid cycle
Organism: Escherichia coli O103H25 str NIPH 11060424
26 reactions and 39 genes.

1. aconitase (half-reaction A, Citrate hydro-lyase) (ACONTa), EC 4.2.1.3
   Citrate <-> cis-Aconitate + Water  (cytosol)
   Genes: M3E_RS0100545 or (M3E_RS0106820 and M3E_RS0106820)
   MetaNetX MNXR443

2. aconitase (half-reaction B, Isocitrate hydro-lyase) (ACONTb), EC 4.2.1.3
   cis-Aconitate + Water <-> Isocitrate  (cytosol)
   Genes: M3E_RS0100545 or (M3E_RS0106820 and M3E_RS0106820)
   MetaNetX MNXR30609

3. isocitrate dehydrogenase NAD irreversible (ICDHxi)
   Isocitrate + Nicotinamide adenine dinucleotide -> 2-Oxoglutarate + Carbon dioxide + Nicotinamide adenine dinucleotide - reduced  (cytosol)

4. 2-oxoglutarate dehydrogenase (r0163c), EC 1.2.4.2
   2-Oxoglutarate + proton + Thiamine diphosphate -> 3-Carboxy-1-hydroxypropyl-ThPP + Carbon dioxide  (cytosol)
   Genes: 1101440.4.737_11.peg or 1101440.4.738_12.peg
   MetaNetX MNXR70375

5. 3-Carboxy-1-hydroxypropyl-ThPP:lipoamide (3CARLPDH), EC 1.2.4.2
   3-Carboxy-1-hydroxypropyl-ThPP + lipoamide <-> S-Succinyldihydrolipoamide + Thiamine diphosphate  (cytosol)
   Genes: 1101440.4.737_11.peg or 1101440.4.738_12.peg
   MetaNetX MNXR79613

6. Isocitrate Dehydrogenase (NADP) (ICDHy), EC 1.1.1.42
   Isocitrate + Nicotinamide adenine dinucleotide phosphate -> 2-Oxoglutarate + Carbon dioxide + Nicotinamide adenine dinucleotide phosphate - reduced  (cytosol)
   Genes: 1101440.4.1184_7.peg

7. Isocitrate lyase (ICL), EC 4.1.3.1
   Isocitrate -> glyoxylate + Succinate  (cytosol)
   Genes: 1101440.4.4395_41.peg
   MetaNetX MNXR31733

8. succinate dehydrogenase (SUCD1i)
   Flavin adenine dinucleotide oxidized + Succinate -> Flavin adenine dinucleotide reduced + Fumarate  (cytosol)

9. fumarate reductase (FRD2), EC 1.3.99.1
   Fumarate + Menaquinol 8 -> Menaquinone 8 + Succinate  (cytosol)
   Genes: 1101440.4.4553_26.peg or 1101440.4.4554_24.peg
   MetaNetX MNXR26704

10. Malate dehydrogenase (menaquinone 8 as acceptor) (MDH3), EC 1.1.5.4
   L-malate + Menaquinone 8 -> Menaquinol 8 + Oxaloacetate  (cytosol)
   Genes: 1101440.4.2340_40.peg
   MetaNetX MNXR26688

11. Malate Dehydrogenase (MDH), EC 1.1.1.299, 1.1.1.37
   L-malate + Nicotinamide adenine dinucleotide <-> proton + Nicotinamide adenine dinucleotide - reduced + Oxaloacetate  (cytosol)
   Genes: 1101440.4.3619_38.peg or 1101440.4.840_38.peg
   Rhea 21435; KEGG R00342; MetaNetX MNXR101439

12. ITP oxaloacetate carboxy lyase adding ITP phosphoenolpyruvate forming, irreversible (OAACLi)
   ITP(3-) + Oxaloacetate -> Carbon dioxide + IDP(3-) + Phosphoenolpyruvate  (cytosol)
   Genes: WP_000050117.1 or M3E_RS0121270

13. Oxaloacetate synthase, reversible (OAASr), EC 2.3.3.1, 2.3.3.3, 4.1.3.7
   Citrate + Coenzyme A + proton <-> Acetyl-CoA + Water + Oxaloacetate  (cytosol)
   Genes: 1101440.4.730.peg
   MetaNetX MNXR1298

14. phosphoenolpyruvate carboxykinase (PPCK), EC 4.1.1.49
   ATP + Oxaloacetate -> ADP + Carbon dioxide + Phosphoenolpyruvate  (cytosol)
   Genes: M3E_RS0119265

15. succinate dehydrogenase (irreversible) (menaquinone8) (SUCDimq)
   Menaquinone 8 + Succinate -> Fumarate + Menaquinol 8  (cytosol)
   Genes: 1101440.4.4607_27.peg or 1101440.4.732_29.peg or 1101440.4.733_33.peg

16. fumarate reductase (FRD3), EC 1.3.99.1
   2-Demethylmenaquinol 8 + Fumarate -> 2-Demethylmenaquinone 8 + Succinate  (cytosol)
   Genes: 1101440.4.4553_26.peg or 1101440.4.4554_24.peg
   MetaNetX MNXR69006

17. succinate dehydrogenase (irreversible) (SUCDi), EC 1.3.5.2
   Ubiquinone-8 + Succinate -> Fumarate + Ubiquinol-8  (cytosol)
   Genes: 1101440.4.4607_27.peg or 1101440.4.732_29.peg or 1101440.4.733_33.peg
   MetaNetX MNXR69008

18. fumarate reductase (FRD7), EC 1.3.99.1
   Fumarate + Ubiquinol-8 -> Ubiquinone-8 + Succinate  (cytosol)

19. succinyl-CoA synthetase (ADP-forming) (SUCOAS), EC 6.2.1.5
   ATP + Coenzyme A + Succinate <-> ADP + hydrogenphosphate + Succinyl-CoA  (cytosol)
   Genes: 1101440.4.739_21.peg or 1101440.4.740_20.peg
   MetaNetX MNXR4958

20. succinyl-CoA:enzyme N6-(dihydrolipoyl)lysine S-succinyltransferase, irreversible (r0556ci)
   dihydrolipoamide + Succinyl-CoA -> S-Succinyldihydrolipoamide + Coenzyme A  (cytosol)
   Genes: 1101440.4.737_11.peg or 1101440.4.738_12.peg

21. Fumarase (FUM), EC 4.2.1.2
   Fumarate + Water <-> L-malate  (cytosol)
   Genes: 1101440.4.1617_36.peg or 1101440.4.1618_34.peg or 1101440.4.4520_35.peg or 1101440.4.4539_36.peg
   Rhea 12463; KEGG R01082; MetaNetX MNXR99705

22. (S)-Malate:FAD oxidoreductase, irreversible (MALFADOi)
   Flavin adenine dinucleotide oxidized + L-malate -> Flavin adenine dinucleotide reduced + Oxaloacetate  (cytosol)
   Genes: WP_000758074.1 or M3E_RS0111890

23. Malate dehydrogenase (ubiquinone 8 as acceptor) (MDH2), EC 1.1.5.4
   L-malate + Ubiquinone-8 -> Oxaloacetate + Ubiquinol-8  (cytosol)
   Genes: 1101440.4.2340_40.peg
   MetaNetX MNXR69427

24. malic enzyme (NAD) (ME1), EC 1.1.1.38
   L-malate + Nicotinamide adenine dinucleotide -> Carbon dioxide + Nicotinamide adenine dinucleotide - reduced + Pyruvate  (cytosol)
   Genes: WP_000433464.1 or M3E_RS0107615
   MetaNetX MNXR3470

25. Citrate Lyase (CITL), EC 4.1.3.6
   Citrate -> Acetate + Oxaloacetate  (cytosol)
   Genes: M3E_RS0103170 or M3E_RS0103165 or M3E_RS0103175
   Rhea 10763; KEGG R00362; MetaNetX MNXR96731

26. succinate dehyrdogenase (SUCD4), EC 1.3.99.1
   Flavin adenine dinucleotide reduced + Ubiquinone-8 <-> Flavin adenine dinucleotide oxidized + Ubiquinol-8  (cytosol)
   Genes: ((M3E_RS0123170 or M3E_RS0103680) and (WP_000775549.1 or M3E_RS0123440 or M3E_RS0103675 or M3E_RS0123175)) or M3E_RS0103665 or M3E_RS0103670
   MetaNetX MNXR84240

Genes: 1101440.4.737_11.peg, 1101440.4.738_12.peg, M3E_RS0100545, M3E_RS0106820, M3E_RS0103170, M3E_RS0103165, M3E_RS0103175, 1101440.4.4553_26.peg, 1101440.4.4554_24.peg, 1101440.4.1617_36.peg, 1101440.4.1618_34.peg, 1101440.4.4520_35.peg, 1101440.4.4539_36.peg, 1101440.4.1184_7.peg, 1101440.4.4395_41.peg, WP_000758074.1, M3E_RS0111890, 1101440.4.3619_38.peg, 1101440.4.840_38.peg, 1101440.4.2340_40.peg, WP_000433464.1, M3E_RS0107615, WP_000050117.1, M3E_RS0121270, 1101440.4.730.peg, M3E_RS0119265, M3E_RS0123170, M3E_RS0103680, WP_000775549.1, M3E_RS0123440, M3E_RS0103675, M3E_RS0123175, M3E_RS0103665, M3E_RS0103670, 1101440.4.4607_27.peg, 1101440.4.732_29.peg, 1101440.4.733_33.peg, 1101440.4.739_21.peg, 1101440.4.740_20.peg